Sulfur metabolism in Salmonella enterica subsp enterica serovar Agona str 66 F 99
Subsystem of AGORA2 Salmonella enterica subsp enterica serovar Agona str 66 F 99, a genome-scale metabolic model of Salmonella enterica subsp enterica serovar Agona str 66 F 99, version 2.01. It holds 12 reactions and 19 genes.

1. S-Alkyl-L-cysteine S-oxide alkyl-sulfenate-lyase
   S-Alkyl-L-cysteine S-oxide <-> 2-aminoacrylic acid + Alkyl sulfenate  (cytosol)
   Genes: SA66_RS23050 or WP_000130270.1

2. thiol-containing-reductant:hydroperoxide oxidoreductase
   2 Aryl thiol + Hydroperoxide <-> H2O + alcohol + Oxidized thiol-containing reductant (R-S-S-R)  (cytosol)
   Genes: WP_001068686.1 or WP_000152297.1

3. 2-mercaptoethanesulfonate,acetoacetate:NADP+ oxidoreductase
   Acetoacetate + Coenzyme M + NADP+ <-> CO2 + NADPH + 2-(2-Oxopropylthio)ethanesulfonate  (cytosol)
   Genes: WP_000537407.1

4. S-Methyl-3-phospho-1-thio-D-glycerate phosphohydrolase
   H2O + S-Methyl-3-phospho-1-thio-D-glycerate <-> H+ + S-Methyl-1-thio-D-glycerate + phosphate  (cytosol)
   Genes: SA66_RS21340 or WP_000359652.1

5. Sulfoacetaldehyde acetyltransferase, EC 2.3.3.15
   phosphate + Sulfoacetaldehyde -> Acetyl phosphate + H+ + Sulfite  (cytosol)
   Genes: SA66_RS10445 or WP_000132749.1

6. sulfite reductase (NADPH2), EC 1.8.1.2
   5 H+ + 3 NADPH + Sulfite -> 3 H2O + Hydrogen sulfide + 3 NADP+  (cytosol)
   Genes: 1265634.3.353_15.peg or 1265634.3.354_14.peg

7. Thiosulfate thiol sulfurtransferase
   2 Reduced glutathione + thiosulfate(2-) <-> Oxidized glutathione + Hydrogen sulfide + Sulfite  (cytosol)
   Genes: WP_000143862.1

8. Thiosulfate Sulfurtransferase, EC 2.8.1.1
   hydrogen cyanide + thiosulfate(2-) <-> H+ + Sulfite + thiocyanate  (cytosol)
   Genes: SA66_RS19835

9. Sulfate adenyltransferase, EC 2.7.7.4
   ATP + GTP + H2O + sulfate -> 5-adenylyl sulfate(2-) + GDP + phosphate + Diphosphate  (cytosol)
   Genes: SA66_RS00545 and (WP_000372384.1 or SA66_RS00540)

10. 3-Phosphoadenylylsulfate:triglucosyl-1-O-alkyl-2-O-acylglycerol 6-sulfotransferase
   alpha-D-Glucosyl-1,6-alpha-D-glucosyl-1,6-alpha-D-glucosyl-1,3-1-O- alkyl-2-O-acylglycerol + Phosphoadenosine phosphosulfate <-> 6-Sulfo-alpha-D-glucosyl-1,6-alpha-D-glucosyl-1,6-alpha-D-glucosyl- 1,3-1-O-alkyl-2-O-acylglycerol + H+ + adenosine 3,5-bismonophosphate(4-)  (cytosol)
   Genes: WP_000460265.1

11. AMP,sulfite:thioredoxin-disulfide oxidoreductase(adenosine-5-phosphosulfate-forming), EC 1.8.4.10
   H2O + Phosphoadenosine phosphosulfate + Reduced thioredoxin -> AMP + 2 H+ + phosphate + Sulfite + Oxidized thioredoxin  (cytosol)
   Genes: unknown gene and SA66_RS00485

12. Thioredoxin reductase (EC 1.8.1.9)
   H+ + NADPH + Oxidized thioredoxin <-> NADP+ + Reduced thioredoxin  (cytosol)
   Genes: SA66_RS14660